Metabolic pathways - Lottia gigantea (owl limpet) (part 2 of 11)
KEGG pathway lgi01100
Organism: Lottia gigantea (owl limpet) (Eukaryotes > Animals > other Protostomes > Mollusks)
The steps and any description are KEGG's general ones. This genome's genes are matched to them by orthology.

[Citrate cycle (TCA cycle, Krebs cycle) (module M00009, complete in this genome)]
4) 2-Oxoglutarate + Enzyme N6-(lipoyl)lysine => [Dihydrolipoyllysine-residue succinyltransferase] S-succinyldihydrolipoyllysine. 2-Oxoglutarate + Thiamin diphosphate <=> 3-Carboxy-1-hydroxypropyl-ThPP + CO2 (R00621, EC 1.2.4.2). Catalysed by 2-oxoglutarate dehydrogenase E1 component: LOTGIDRAFT_174449, LOTGIDRAFT_228933. Then: 3-Carboxy-1-hydroxypropyl-ThPP + Enzyme N6-(lipoyl)lysine <=> [Dihydrolipoyllysine-residue succinyltransferase] S-succinyldihydrolipoyllysine + Thiamin diphosphate (R03316, EC 1.2.4.2). Catalysed by 2-oxoglutarate dehydrogenase E1 component: LOTGIDRAFT_174449, LOTGIDRAFT_228933. Alternatively: 2-Oxoglutarate + Enzyme N6-(lipoyl)lysine <=> [Dihydrolipoyllysine-residue succinyltransferase] S-succinyldihydrolipoyllysine + CO2 (R01700, EC 1.2.4.2). Catalysed by 2-oxoglutarate dehydrogenase E1 component: LOTGIDRAFT_174449, LOTGIDRAFT_228933.
5) [Dihydrolipoyllysine-residue succinyltransferase] S-succinyldihydrolipoyllysine => Succinyl-CoA + Enzyme N6-(dihydrolipoyl)lysine. Succinyl-CoA + Enzyme N6-(dihydrolipoyl)lysine <=> CoA + [Dihydrolipoyllysine-residue succinyltransferase] S-succinyldihydrolipoyllysine (R02570, EC 2.3.1.61). Catalysed by 2-oxoglutarate dehydrogenase E2 component (dihydrolipoamide succinyltransferase): LOTGIDRAFT_154916, LOTGIDRAFT_177527.
6) Enzyme N6-(dihydrolipoyl)lysine <=> Enzyme N6-(lipoyl)lysine. Enzyme N6-(dihydrolipoyl)lysine + NAD+ <=> Enzyme N6-(lipoyl)lysine + NADH + H+ (R07618, EC 1.8.1.4). Catalysed by dihydrolipoyl dehydrogenase: LOTGIDRAFT_219043.
7) Succinyl-CoA <=> Succinate. GTP + Succinate + CoA <=> GDP + Orthophosphate + Succinyl-CoA (R00432, EC 6.2.1.4). Catalysed by succinyl-CoA synthetase alpha subunit: LOTGIDRAFT_218036; succinyl-CoA synthetase beta subunit: LOTGIDRAFT_200562, LOTGIDRAFT_203895. Alternatively: ITP + Succinate + CoA <=> IDP + Orthophosphate + Succinyl-CoA (R00727, EC 6.2.1.4). Catalysed by succinyl-CoA synthetase alpha subunit: LOTGIDRAFT_218036; succinyl-CoA synthetase beta subunit: LOTGIDRAFT_200562, LOTGIDRAFT_203895.
8) Succinate <=> Fumarate. Quinone + Succinate <=> Hydroquinone + Fumarate (R02164, EC 1.3.5.1). Catalysed by succinate dehydrogenase (ubiquinone) flavoprotein subunit: LOTGIDRAFT_221335; succinate dehydrogenase (ubiquinone) iron-sulfur subunit: LOTGIDRAFT_160203; succinate dehydrogenase (ubiquinone) cytochrome b560 subunit: LOTGIDRAFT_209250; succinate dehydrogenase (ubiquinone) membrane anchor subunit: LOTGIDRAFT_115222.
9) Fumarate <=> (S)-Malate. (S)-Malate <=> Fumarate + H2O (R01082, EC 4.2.1.2). Catalysed by fumarate hydratase, class I: LOTGIDRAFT_123266; fumarate hydratase, class II: LOTGIDRAFT_110879.
10) (S)-Malate <=> Oxaloacetate. (S)-Malate + NAD+ <=> Oxaloacetate + NADH + H+ (R00342, EC 1.1.1.37). Catalysed by malate dehydrogenase: LOTGIDRAFT_188534; malate dehydrogenase: LOTGIDRAFT_225558.

[Pentose phosphate pathway (Pentose phosphate cycle) (module M00004, complete in this genome)]
1) beta-D-Glucose 6-phosphate <=> D-Glucono-1,5-lactone 6-phosphate. beta-D-Glucose 6-phosphate + NADP+ <=> D-Glucono-1,5-lactone 6-phosphate + NADPH + H+ (R02736, EC 1.1.1.363, 1.1.1.49). Catalysed by glucose-6-phosphate 1-dehydrogenase: LOTGIDRAFT_231049; hexose-6-phosphate dehydrogenase: LOTGIDRAFT_135691. Alternatively: beta-D-Glucose 6-phosphate + NAD+ <=> D-Glucono-1,5-lactone 6-phosphate + NADH + H+ (R10907, EC 1.1.1.363). Catalysed by glucose-6-phosphate 1-dehydrogenase: LOTGIDRAFT_231049.
2) D-Glucono-1,5-lactone 6-phosphate <=> 6-Phospho-D-gluconate. D-Glucono-1,5-lactone 6-phosphate + H2O <=> 6-Phospho-D-gluconate (R02035, EC 3.1.1.31). Catalysed by 6-phosphogluconolactonase: LOTGIDRAFT_196232; hexose-6-phosphate dehydrogenase: LOTGIDRAFT_135691.
3) 6-Phospho-D-gluconate <=> D-Ribulose 5-phosphate. 6-Phospho-D-gluconate + NADP+ <=> D-Ribulose 5-phosphate + CO2 + NADPH + H+ (R01528, EC 1.1.1.44). Catalysed by 6-phosphogluconate dehydrogenase: LOTGIDRAFT_150160. Alternatively: 6-Phospho-D-gluconate + NAD+ <=> D-Ribulose 5-phosphate + CO2 + NADH + H+ (R10221, EC 1.1.1.343). Catalysed by 6-phosphogluconate dehydrogenase: LOTGIDRAFT_150160.
4) D-Ribulose 5-phosphate <=> D-Xylulose 5-phosphate (R01529, EC 5.1.3.1). Catalysed by ribulose-phosphate 3-epimerase: LOTGIDRAFT_230485.
5) From the product of step 3: D-Ribulose 5-phosphate <=> D-Ribose 5-phosphate. D-Ribose 5-phosphate <=> D-Ribulose 5-phosphate (R01056, EC 5.3.1.6). Catalysed by ribose 5-phosphate isomerase A: LOTGIDRAFT_218074.
6) D-Ribose 5-phosphate + D-Xylulose 5-phosphate <=> Sedoheptulose 7-phosphate + D-Glyceraldehyde 3-phosphate. Sedoheptulose 7-phosphate + D-Glyceraldehyde 3-phosphate <=> D-Ribose 5-phosphate + D-Xylulose 5-phosphate (R01641, EC 2.2.1.1). Catalysed by transketolase: LOTGIDRAFT_132348, LOTGIDRAFT_236318.
7) Sedoheptulose 7-phosphate + D-Glyceraldehyde 3-phosphate <=> D-Erythrose 4-phosphate + D-Fructose 6-phosphate (R08575, EC 2.2.1.2). Catalysed by transaldolase: LOTGIDRAFT_142681.
8) D-Erythrose 4-phosphate + D-Xylulose 5-phosphate <=> D-Fructose 6-phosphate + D-Glyceraldehyde 3-phosphate. D-Fructose 6-phosphate + D-Glyceraldehyde 3-phosphate <=> D-Erythrose 4-phosphate + D-Xylulose 5-phosphate (R01067, EC 2.2.1.1). Catalysed by transketolase: LOTGIDRAFT_132348, LOTGIDRAFT_236318.
9) D-Fructose 6-phosphate <=> alpha-D-Glucose 6-phosphate. alpha-D-Glucose 6-phosphate <=> D-Fructose 6-phosphate (R13199, EC 5.3.1.9). Catalysed by glucose-6-phosphate isomerase: LOTGIDRAFT_217535.
10) alpha-D-Glucose 6-phosphate <=> beta-D-Glucose 6-phosphate (R02739, EC 5.1.3.15, 5.3.1.9). Catalysed by glucose-6-phosphate 1-epimerase: LOTGIDRAFT_111836; glucose-6-phosphate isomerase: LOTGIDRAFT_217535.

[Glycolysis (Embden-Meyerhof pathway), glucose => pyruvate (module M00001, complete in this genome)]
1) alpha-D-Glucose <=> alpha-D-Glucose 6-phosphate. ATP + alpha-D-Glucose <=> ADP + alpha-D-Glucose 6-phosphate (R01786, EC 2.7.1.1). Catalysed by hexokinase: LOTGIDRAFT_124707, LOTGIDRAFT_164838, LOTGIDRAFT_233221. Alternatively: alpha-D-Glucose + ADP <=> alpha-D-Glucose 6-phosphate + AMP (R09085, EC 2.7.1.147). Catalysed by ADP-dependent glucokinase: LOTGIDRAFT_118992, LOTGIDRAFT_126443.
2) alpha-D-Glucose 6-phosphate <=> D-Fructose 6-phosphate. Reaction R13199 (LOTGIDRAFT_217535), as in step 9 of module M00004.
3) D-Fructose 6-phosphate <=> D-Fructose 1,6-bisphosphate. ATP + D-Fructose 6-phosphate <=> ADP + D-Fructose 1,6-bisphosphate (R00756, EC 2.7.1.11). Catalysed by 6-phosphofructokinase 1: LOTGIDRAFT_235800.
4) D-Fructose 1,6-bisphosphate <=> Glycerone phosphate + D-Glyceraldehyde 3-phosphate (R01068, EC 4.1.2.13). Catalysed by fructose-bisphosphate aldolase, class I: LOTGIDRAFT_217342.
5) Glycerone phosphate <=> D-Glyceraldehyde 3-phosphate. D-Glyceraldehyde 3-phosphate <=> Glycerone phosphate (R01015, EC 5.3.1.1). Catalysed by triosephosphate isomerase (TIM): LOTGIDRAFT_238326.
6) D-Glyceraldehyde 3-phosphate <=> 3-Phospho-D-glyceroyl phosphate. D-Glyceraldehyde 3-phosphate + Orthophosphate + NAD+ <=> 3-Phospho-D-glyceroyl phosphate + NADH + H+ (R01061, EC 1.2.1.12). Catalysed by glyceraldehyde 3-phosphate dehydrogenase (phosphorylating): LOTGIDRAFT_222542.
7) 3-Phospho-D-glyceroyl phosphate <=> 3-Phospho-D-glycerate. ATP + 3-Phospho-D-glycerate <=> ADP + 3-Phospho-D-glyceroyl phosphate (R01512, EC 2.7.2.3). Catalysed by phosphoglycerate kinase: LOTGIDRAFT_212640.
8) 3-Phospho-D-glycerate <=> 2-Phospho-D-glycerate. 2-Phospho-D-glycerate <=> 3-Phospho-D-glycerate (R01518, EC 5.4.2.11). Catalysed by 2,3-bisphosphoglycerate-dependent phosphoglycerate mutase: LOTGIDRAFT_187919.
9) 2-Phospho-D-glycerate <=> Phosphoenolpyruvate. 2-Phospho-D-glycerate <=> Phosphoenolpyruvate + H2O (R00658, EC 4.2.1.11). Catalysed by enolase 1/2/3: LOTGIDRAFT_182683; enolase 4: LOTGIDRAFT_203892.
10) Phosphoenolpyruvate <=> Pyruvate. ATP + Pyruvate <=> ADP + Phosphoenolpyruvate (R00200, EC 2.7.1.40). Catalysed by pyruvate kinase: LOTGIDRAFT_199626, LOTGIDRAFT_217490.

[De novo purine biosynthesis, PRPP + glutamine => IMP (module M00048, complete in this genome)]
1) 5-Phospho-alpha-D-ribose 1-diphosphate + L-Glutamine <=> 5-Phosphoribosylamine. 5-Phosphoribosylamine + Diphosphate + L-Glutamate <=> L-Glutamine + 5-Phospho-alpha-D-ribose 1-diphosphate + H2O (R01072, EC 2.4.2.14). Catalysed by amidophosphoribosyltransferase: LOTGIDRAFT_228583.
2) 5-Phosphoribosylamine <=> 5'-Phosphoribosylglycinamide. ATP + 5-Phosphoribosylamine + Glycine <=> ADP + Orthophosphate + 5'-Phosphoribosylglycinamide (R04144, EC 6.3.4.13). Catalysed by phosphoribosylamine--glycine ligase / phosphoribosylglycinamide formyltransferase / phosphoribosylformylglycinamidine cyclo-ligase: LOTGIDRAFT_207583.
3) 5'-Phosphoribosylglycinamide <=> 5'-Phosphoribosyl-N-formylglycinamide. 10-Formyltetrahydrofolate + 5'-Phosphoribosylglycinamide <=> Tetrahydrofolate + 5'-Phosphoribosyl-N-formylglycinamide (R04325, EC 2.1.2.2). Catalysed by phosphoribosylamine--glycine ligase / phosphoribosylglycinamide formyltransferase / phosphoribosylformylglycinamidine cyclo-ligase: LOTGIDRAFT_207583.
4) 5'-Phosphoribosyl-N-formylglycinamide <=> 2-(Formamido)-N1-(5'-phosphoribosyl)acetamidine. ATP + 5'-Phosphoribosyl-N-formylglycinamide + L-Glutamine + H2O <=> ADP + Orthophosphate + 2-(Formamido)-N1-(5'-phosphoribosyl)acetamidine + L-Glutamate (R04463, EC 6.3.5.3). Catalysed by phosphoribosylformylglycinamidine synthase: LOTGIDRAFT_172386.
5) 2-(Formamido)-N1-(5'-phosphoribosyl)acetamidine <=> Aminoimidazole ribotide. ATP + 2-(Formamido)-N1-(5'-phosphoribosyl)acetamidine <=> ADP + Orthophosphate + Aminoimidazole ribotide (R04208, EC 6.3.3.1). Catalysed by phosphoribosylamine--glycine ligase / phosphoribosylglycinamide formyltransferase / phosphoribosylformylglycinamidine cyclo-ligase: LOTGIDRAFT_207583.
6) Aminoimidazole ribotide <=> 5-Carboxyamino-1-(5-phospho-D-ribosyl)imidazole. Reaction R07404. No gene is listed for this step.
7) 5-Carboxyamino-1-(5-phospho-D-ribosyl)imidazole <=> 1-(5-Phospho-D-ribosyl)-5-amino-4-imidazolecarboxylate. Reaction R07405. No gene is listed for this step.
Alternative to steps 6-7: Aminoimidazole ribotide <=> 1-(5-Phospho-D-ribosyl)-5-amino-4-imidazolecarboxylate. 1-(5-Phospho-D-ribosyl)-5-amino-4-imidazolecarboxylate <=> Aminoimidazole ribotide + CO2 (R04209, EC 4.1.1.21). Catalysed by phosphoribosylaminoimidazole carboxylase / phosphoribosylaminoimidazole-succinocarboxamide synthase: LOTGIDRAFT_182233.
8) 1-(5-Phospho-D-ribosyl)-5-amino-4-imidazolecarboxylate <=> 1-(5'-Phosphoribosyl)-5-amino-4-(N-succinocarboxamide)-imidazole. ATP + 1-(5-Phospho-D-ribosyl)-5-amino-4-imidazolecarboxylate + L-Aspartate <=> ADP + Orthophosphate + 1-(5'-Phosphoribosyl)-5-amino-4-(N-succinocarboxamide)-imidazole (R04591, EC 6.3.2.6). Catalysed by phosphoribosylaminoimidazole carboxylase / phosphoribosylaminoimidazole-succinocarboxamide synthase: LOTGIDRAFT_182233.
9) 1-(5'-Phosphoribosyl)-5-amino-4-(N-succinocarboxamide)-imidazole <=> 1-(5'-Phosphoribosyl)-5-amino-4-imidazolecarboxamide. 1-(5'-Phosphoribosyl)-5-amino-4-(N-succinocarboxamide)-imidazole <=> Fumarate + 1-(5'-Phosphoribosyl)-5-amino-4-imidazolecarboxamide (R04559, EC 4.3.2.2). Catalysed by adenylosuccinate lyase: LOTGIDRAFT_110374.
10) 1-(5'-Phosphoribosyl)-5-amino-4-imidazolecarboxamide <=> 1-(5'-Phosphoribosyl)-5-formamido-4-imidazolecarboxamide. 10-Formyltetrahydrofolate + 1-(5'-Phosphoribosyl)-5-amino-4-imidazolecarboxamide <=> Tetrahydrofolate + 1-(5'-Phosphoribosyl)-5-formamido-4-imidazolecarboxamide (R04560, EC 2.1.2.3). Catalysed by phosphoribosylaminoimidazolecarboxamide formyltransferase / IMP cyclohydrolase: LOTGIDRAFT_217098.
11) 1-(5'-Phosphoribosyl)-5-formamido-4-imidazolecarboxamide <=> IMP. IMP + H2O <=> 1-(5'-Phosphoribosyl)-5-formamido-4-imidazolecarboxamide (R01127, EC 3.5.4.10). Catalysed by phosphoribosylaminoimidazolecarboxamide formyltransferase / IMP cyclohydrolase: LOTGIDRAFT_217098.

[Lysine degradation, lysine => saccharopine => acetoacetyl-CoA (module M00032, complete in this genome)]
1) L-Lysine <=> N6-(L-1,3-Dicarboxypropyl)-L-lysine. N6-(L-1,3-Dicarboxypropyl)-L-lysine + NADP+ + H2O <=> L-Lysine + 2-Oxoglutarate + NADPH + H+ (R00716, EC 1.5.1.8). Catalysed by alpha-aminoadipic semialdehyde synthase: LOTGIDRAFT_218445.
2) N6-(L-1,3-Dicarboxypropyl)-L-lysine <=> L-2-Aminoadipate 6-semialdehyde. N6-(L-1,3-Dicarboxypropyl)-L-lysine + NAD+ + H2O <=> L-Glutamate + L-2-Aminoadipate 6-semialdehyde + NADH + H+ (R02313, EC 1.5.1.9). Catalysed by alpha-aminoadipic semialdehyde synthase: LOTGIDRAFT_218445.
3) L-2-Aminoadipate 6-semialdehyde <=> L-2-Aminoadipate. L-2-Aminoadipate 6-semialdehyde + NAD+ + H2O <=> L-2-Aminoadipate + NADH + H+ (R03102, EC 1.2.1.31). Catalysed by aldehyde dehydrogenase family 7 member A1: LOTGIDRAFT_112613. Alternatively: L-2-Aminoadipate 6-semialdehyde + NADP+ + H2O <=> L-2-Aminoadipate + NADPH + H+ (R03103, EC 1.2.1.31). Catalysed by aldehyde dehydrogenase family 7 member A1: LOTGIDRAFT_112613.
4) L-2-Aminoadipate <=> 2-Oxoadipate. L-2-Aminoadipate + 2-Oxoglutarate <=> 2-Oxoadipate + L-Glutamate (R01939, EC 2.6.1.39). Catalysed by kynurenine/2-aminoadipate aminotransferase: LOTGIDRAFT_202579, LOTGIDRAFT_208411, LOTGIDRAFT_224237.
5) 2-Oxoadipate + Enzyme N6-(lipoyl)lysine => [Dihydrolipoyllysine-residue succinyltransferase] S-glutaryldihydrolipoyllysine. 2-Oxoadipate + Enzyme N6-(lipoyl)lysine <=> [Dihydrolipoyllysine-residue succinyltransferase] S-glutaryldihydrolipoyllysine + CO2 (R01940, EC 1.2.4.-). Catalysed by 2-oxoadipate dehydrogenase E1 component: LOTGIDRAFT_215641. Alternatively: 2-Oxoadipate + Thiamin diphosphate <=> 4-Carboxy-1-hydroxybutyryl-ThPP + CO2 (R13166, EC 1.2.4.-). Catalysed by 2-oxoadipate dehydrogenase E1 component: LOTGIDRAFT_215641. Then: 4-Carboxy-1-hydroxybutyryl-ThPP + Enzyme N6-(lipoyl)lysine <=> [Dihydrolipoyllysine-residue succinyltransferase] S-glutaryldihydrolipoyllysine + Thiamin diphosphate (R13167, EC 1.2.4.-). Catalysed by 2-oxoadipate dehydrogenase E1 component: LOTGIDRAFT_215641.
6) [Dihydrolipoyllysine-residue succinyltransferase] S-glutaryldihydrolipoyllysine => Glutaryl-CoA. Glutaryl-CoA + Enzyme N6-(dihydrolipoyl)lysine <=> CoA + [Dihydrolipoyllysine-residue succinyltransferase] S-glutaryldihydrolipoyllysine (R02571, EC 2.3.1.61). Catalysed by 2-oxoglutarate dehydrogenase E2 component (dihydrolipoamide succinyltransferase): LOTGIDRAFT_154916, LOTGIDRAFT_177527.
Alternative to steps 5-6: 2-Oxoadipate <=> Glutaryl-CoA. 2-Oxoadipate + CoA + NAD+ <=> Glutaryl-CoA + CO2 + NADH + H+ (R01933, EC 1.2.1.-). Catalysed by dihydrolipoyl dehydrogenase: LOTGIDRAFT_219043; 2-oxoglutarate dehydrogenase E2 component (dihydrolipoamide succinyltransferase): LOTGIDRAFT_154916, LOTGIDRAFT_177527; 2-oxoadipate dehydrogenase E1 component: LOTGIDRAFT_215641.
7) New starting compound: Enzyme N6-(dihydrolipoyl)lysine <=> Enzyme N6-(lipoyl)lysine. Reaction R07618 (LOTGIDRAFT_219043), as in step 6 of module M00009.
8) From the product of step 6: Glutaryl-CoA <=> Crotonoyl-CoA. Glutaryl-CoA + Electron-transferring flavoprotein <=> Crotonoyl-CoA + Reduced electron-transferring flavoprotein + CO2 (R02488, EC 1.3.8.6). Catalysed by glutaryl-CoA dehydrogenase: LOTGIDRAFT_212778.
9) Crotonoyl-CoA <=> (S)-3-Hydroxybutanoyl-CoA. Reaction R03026 (LOTGIDRAFT_229152, LOTGIDRAFT_202473, LOTGIDRAFT_112349), as in step 26 of module M00087.
10) (S)-3-Hydroxybutanoyl-CoA <=> Acetoacetyl-CoA. Reaction R01975 (LOTGIDRAFT_203490, LOTGIDRAFT_202473), as in step 27 of module M00087.

[Methionine salvage pathway (module M00034, complete in this genome)]
1) L-Methionine <=> S-Adenosyl-L-methionine. Orthophosphate + Diphosphate + S-Adenosyl-L-methionine <=> ATP + L-Methionine + H2O (R00177, EC 2.5.1.6). Catalysed by S-adenosylmethionine synthetase: LOTGIDRAFT_141813, LOTGIDRAFT_171179, LOTGIDRAFT_226189.
2) S-Adenosyl-L-methionine <=> S-Adenosylmethioninamine. S-Adenosyl-L-methionine + H+ <=> S-Adenosylmethioninamine + CO2 (R00178, EC 4.1.1.50). Catalysed by S-adenosylmethionine decarboxylase: LOTGIDRAFT_205808.
3) S-Adenosylmethioninamine <=> 5'-Methylthioadenosine. S-Adenosylmethioninamine + Putrescine <=> 5'-Methylthioadenosine + Spermidine (R01920, EC 2.5.1.16). Catalysed by spermidine synthase: LOTGIDRAFT_200547, LOTGIDRAFT_218994.
4) 5'-Methylthioadenosine <=> 5-Methylthio-D-ribose. Reaction R01401. No gene is listed for this step.
5) 5-Methylthio-D-ribose <=> S-Methyl-5-thio-D-ribose 1-phosphate. Reaction R04143. No gene is listed for this step.
Alternative to steps 4-5: 5'-Methylthioadenosine <=> S-Methyl-5-thio-D-ribose 1-phosphate. 5'-Methylthioadenosine + Orthophosphate <=> Adenine + S-Methyl-5-thio-D-ribose 1-phosphate (R01402, EC 2.4.2.28). Catalysed by 5'-methylthioadenosine phosphorylase: LOTGIDRAFT_216998.
6) S-Methyl-5-thio-D-ribose 1-phosphate <=> S-Methyl-5-thio-D-ribulose 1-phosphate (R04420, EC 5.3.1.23). Catalysed by methylthioribose-1-phosphate isomerase: LOTGIDRAFT_190615.
7) S-Methyl-5-thio-D-ribulose 1-phosphate <=> 2,3-Diketo-5-methylthiopentyl-1-phosphate. S-Methyl-5-thio-D-ribulose 1-phosphate <=> 2,3-Diketo-5-methylthiopentyl-1-phosphate + H2O (R07392, EC 4.2.1.109). Catalysed by methylthioribulose-1-phosphate dehydratase: LOTGIDRAFT_210645.
8) 2,3-Diketo-5-methylthiopentyl-1-phosphate <=> 2-Hydroxy-3-keto-5-methylthiopentenyl-1-phosphate. Reaction R07393. No gene is listed for this step.
9) 2-Hydroxy-3-keto-5-methylthiopentenyl-1-phosphate <=> 1,2-Dihydroxy-5-(methylthio)pent-1-en-3-one. Reaction R07394. No gene is listed for this step.
Alternative to steps 8-9: 2,3-Diketo-5-methylthiopentyl-1-phosphate <=> 1,2-Dihydroxy-5-(methylthio)pent-1-en-3-one. 2,3-Diketo-5-methylthiopentyl-1-phosphate + H2O <=> 1,2-Dihydroxy-5-(methylthio)pent-1-en-3-one + Orthophosphate (R07395, EC 3.1.3.77). Catalysed by enolase-phosphatase E1: LOTGIDRAFT_132223.
10) 1,2-Dihydroxy-5-(methylthio)pent-1-en-3-one <=> 4-Methylthio-2-oxobutanoic acid. 1,2-Dihydroxy-5-(methylthio)pent-1-en-3-one + Oxygen <=> 4-Methylthio-2-oxobutanoic acid + Formate (R07364, EC 1.13.11.54). Catalysed by 1,2-dihydroxy-3-keto-5-methylthiopentene dioxygenase: LOTGIDRAFT_197575.
11) 4-Methylthio-2-oxobutanoic acid <=> L-Methionine. 4-Methylthio-2-oxobutanoic acid + L-Glutamate <=> L-Methionine + 2-Oxoglutarate (R07396, EC 2.6.1.5). Catalysed by tyrosine aminotransferase: LOTGIDRAFT_227234.

[Leucine degradation, leucine => acetoacetate + acetyl-CoA (module M00036, complete in this genome)]
1) L-Leucine <=> 4-Methyl-2-oxopentanoate. L-Leucine + 2-Oxoglutarate <=> 4-Methyl-2-oxopentanoate + L-Glutamate (R01090, EC 2.6.1.42). Catalysed by branched-chain amino acid aminotransferase: LOTGIDRAFT_163115.
2) 4-Methyl-2-oxopentanoate + Enzyme N6-(lipoyl)lysine => [Dihydrolipoyllysine-residue (2-methylpropanoyl)transferase] S-(3-methylbutanoyl)dihydrolipoyllysine. 4-Methyl-2-oxopentanoate + Thiamin diphosphate <=> 3-Methyl-1-hydroxybutyl-ThPP + CO2 (R07601, EC 1.2.4.4). Catalysed by 2-oxoisovalerate dehydrogenase E1 component subunit alpha: LOTGIDRAFT_175510, LOTGIDRAFT_202459; 2-oxoisovalerate dehydrogenase E1 component subunit beta: LOTGIDRAFT_178544. Then: 3-Methyl-1-hydroxybutyl-ThPP + Enzyme N6-(lipoyl)lysine <=> [Dihydrolipoyllysine-residue (2-methylpropanoyl)transferase] S-(3-methylbutanoyl)dihydrolipoyllysine + Thiamin diphosphate (R07602, EC 1.2.4.4). Catalysed by 2-oxoisovalerate dehydrogenase E1 component subunit alpha: LOTGIDRAFT_175510, LOTGIDRAFT_202459; 2-oxoisovalerate dehydrogenase E1 component subunit beta: LOTGIDRAFT_178544.
3) [Dihydrolipoyllysine-residue (2-methylpropanoyl)transferase] S-(3-methylbutanoyl)dihydrolipoyllysine <=> 3-Methylbutanoyl-CoA + Enzyme N6-(dihydrolipoyl)lysine. 3-Methylbutanoyl-CoA + Enzyme N6-(dihydrolipoyl)lysine <=> CoA + [Dihydrolipoyllysine-residue (2-methylpropanoyl)transferase] S-(3-methylbutanoyl)dihydrolipoyllysine (R04097, EC 2.3.1.168). Catalysed by 2-oxoisovalerate dehydrogenase E2 component (dihydrolipoyl transacylase): LOTGIDRAFT_120617.
4) Enzyme N6-(dihydrolipoyl)lysine <=> Enzyme N6-(lipoyl)lysine. Reaction R07618 (LOTGIDRAFT_219043), as in step 6 of module M00009.
5) From the product of step 3: 3-Methylbutanoyl-CoA <=> 3-Methylcrotonyl-CoA. 3-Methylbutanoyl-CoA + FAD <=> 3-Methylcrotonyl-CoA + FADH2 (R04095, EC 1.3.8.4, 1.3.8.7). Catalysed by acyl-CoA dehydrogenase: LOTGIDRAFT_190317; isovaleryl-CoA dehydrogenase: LOTGIDRAFT_201069.
6) 3-Methylcrotonyl-CoA <=> 3-Methylglutaconyl-CoA. ATP + 3-Methylcrotonyl-CoA + HCO3- <=> ADP + Orthophosphate + 3-Methylglutaconyl-CoA (R04138, EC 6.4.1.4). Catalysed by 3-methylcrotonyl-CoA carboxylase alpha subunit: LOTGIDRAFT_103911; 3-methylcrotonyl-CoA carboxylase beta subunit: LOTGIDRAFT_111576, LOTGIDRAFT_197533.
7) 3-Methylglutaconyl-CoA <=> (S)-3-Hydroxy-3-methylglutaryl-CoA. (S)-3-Hydroxy-3-methylglutaryl-CoA <=> 3-Methylglutaconyl-CoA + H2O (R02085, EC 4.2.1.18). Catalysed by methylglutaconyl-CoA hydratase: LOTGIDRAFT_186751.
8) (S)-3-Hydroxy-3-methylglutaryl-CoA <=> Acetoacetate. (S)-3-Hydroxy-3-methylglutaryl-CoA <=> Acetyl-CoA + Acetoacetate (R01360, EC 4.1.3.4). Catalysed by hydroxymethylglutaryl-CoA lyase: LOTGIDRAFT_222853.

[Glucuronate pathway (uronate pathway) (module M00014, complete in this genome)]
1) UDP-glucose <=> UDP-glucuronate. UDP-glucose + H2O + 2 NAD+ <=> UDP-glucuronate + 2 NADH + 2 H+ (R00286, EC 1.1.1.22). Catalysed by UDPglucose 6-dehydrogenase: LOTGIDRAFT_225098.
2) UDP-glucuronate <=> beta-D-Glucuronoside. UDP-glucuronate + ROH <=> UDP + beta-D-Glucuronoside (R01383, EC 2.4.1.17). Catalysed by glucuronosyltransferase: LOTGIDRAFT_105823, LOTGIDRAFT_117302, LOTGIDRAFT_134668, LOTGIDRAFT_170025, LOTGIDRAFT_170026, LOTGIDRAFT_216282, LOTGIDRAFT_94166.
3) beta-D-Glucuronoside <=> D-Glucuronate. H2O + beta-D-Glucuronoside <=> D-Glucuronate + Alcohol (R01478, EC 3.2.1.31). Catalysed by beta-glucuronidase: LOTGIDRAFT_166508, LOTGIDRAFT_180555.
4) D-Glucuronate <=> L-Gulonate. L-Gulonate + NADP+ <=> D-Glucuronate + NADPH + H+ (R01481, EC 1.1.1.2). Catalysed by alcohol dehydrogenase (NADP+): LOTGIDRAFT_113911.
5) L-Gulonate <=> 3-Dehydro-L-gulonate. L-Gulonate + NAD+ <=> 3-Dehydro-L-gulonate + NADH + H+ (R02640, EC 1.1.1.45). Catalysed by L-gulonate 3-dehydrogenase: LOTGIDRAFT_189928, LOTGIDRAFT_95422.
6) 3-Dehydro-L-gulonate <=> L-Xylulose. 3-Dehydro-L-gulonate <=> L-Xylulose + CO2 (R01905, EC 4.1.1.34). Catalysed by dehydro-L-gulonate decarboxylase: LOTGIDRAFT_214298.
7) L-Xylulose <=> Xylitol. Xylitol + NADP+ <=> L-Xylulose + NADPH + H+ (R01904, EC 1.1.1.10). Catalysed by L-xylulose reductase: LOTGIDRAFT_149387.
8) Xylitol <=> D-Xylulose. Xylitol + NAD+ <=> D-Xylulose + NADH + H+ (R01896, EC 1.1.1.14). Catalysed by L-iditol 2-dehydrogenase: LOTGIDRAFT_205809, LOTGIDRAFT_208637.
9) D-Xylulose <=> D-Xylulose 5-phosphate. ATP + D-Xylulose <=> ADP + D-Xylulose 5-phosphate (R01639, EC 2.7.1.17). Catalysed by xylulokinase: LOTGIDRAFT_123862.

[Adenine ribonucleotide degradation, AMP => Urate (module M00958, complete in this genome)]
1) AMP <=> IMP. AMP + H2O <=> IMP + Ammonia (R00181, EC 3.5.4.6). Catalysed by AMP deaminase: LOTGIDRAFT_137775.
2) IMP <=> Inosine. IMP + H2O <=> Inosine + Orthophosphate (R01126, EC 3.1.3.5). Catalysed by 5'-nucleotidase: LOTGIDRAFT_162045, LOTGIDRAFT_169666, LOTGIDRAFT_190218, LOTGIDRAFT_197614, LOTGIDRAFT_209952; 5'-nucleotidase: LOTGIDRAFT_82528.
3) From the substrate of step 1: AMP <=> Adenosine. AMP + H2O <=> Adenosine + Orthophosphate (R00183, EC 3.1.3.5). Catalysed by 5'-nucleotidase: LOTGIDRAFT_162045, LOTGIDRAFT_169666, LOTGIDRAFT_190218, LOTGIDRAFT_197614, LOTGIDRAFT_209952; 5'-nucleotidase: LOTGIDRAFT_82528.
4) Adenosine <=> Inosine. Adenosine + H2O <=> Inosine + Ammonia (R01560, EC 3.5.4.4). Catalysed by adenosine deaminase: LOTGIDRAFT_138054, LOTGIDRAFT_171847; adenosine deaminase CECR1: LOTGIDRAFT_163013, LOTGIDRAFT_215090.
5) Inosine <=> Hypoxanthine. Inosine + Orthophosphate <=> Hypoxanthine + alpha-D-Ribose 1-phosphate (R01863, EC 2.4.2.1). Catalysed by purine-nucleoside phosphorylase: LOTGIDRAFT_161701, LOTGIDRAFT_223434.
6) Hypoxanthine <=> Xanthine. Hypoxanthine + NAD+ + H2O <=> Xanthine + NADH + H+ (R01768, EC 1.17.1.4). Catalysed by xanthine dehydrogenase/oxidase: LOTGIDRAFT_131803, LOTGIDRAFT_142910, LOTGIDRAFT_160669, LOTGIDRAFT_221063, LOTGIDRAFT_226623, LOTGIDRAFT_231915. Alternatively: Hypoxanthine + Oxygen + H2O <=> Xanthine + Hydrogen peroxide (R01769, EC 1.17.3.2). Catalysed by xanthine dehydrogenase/oxidase: LOTGIDRAFT_131803, LOTGIDRAFT_142910, LOTGIDRAFT_160669, LOTGIDRAFT_221063, LOTGIDRAFT_226623, LOTGIDRAFT_231915.
7) Xanthine <=> Urate. Xanthine + NAD+ + H2O <=> Urate + NADH + H+ (R02103, EC 1.17.1.4). Catalysed by xanthine dehydrogenase/oxidase: LOTGIDRAFT_131803, LOTGIDRAFT_142910, LOTGIDRAFT_160669, LOTGIDRAFT_221063, LOTGIDRAFT_226623, LOTGIDRAFT_231915. Alternatively: Xanthine + H2O + Oxygen <=> Urate + Hydrogen peroxide (R02107, EC 1.17.3.2). Catalysed by xanthine dehydrogenase/oxidase: LOTGIDRAFT_131803, LOTGIDRAFT_142910, LOTGIDRAFT_160669, LOTGIDRAFT_221063, LOTGIDRAFT_226623, LOTGIDRAFT_231915.

[Deoxyribonucleotide biosynthesis, ADP/GDP/CDP/UDP => dATP/dGTP/dCTP/dUTP (module M00053, complete in this genome)]
1) ADP <=> dADP. dADP + Thioredoxin disulfide + H2O <=> Thioredoxin + ADP (R02017, EC 1.17.4.1). Catalysed by ribonucleoside-diphosphate reductase subunit M1: LOTGIDRAFT_206843; ribonucleoside-diphosphate reductase subunit M2: LOTGIDRAFT_178434.
2) dADP <=> dATP. ATP + dADP <=> ADP + dATP (R01137, EC 2.7.4.6). Catalysed by nucleoside-diphosphate kinase: LOTGIDRAFT_112601, LOTGIDRAFT_187020, LOTGIDRAFT_205662; adenylate/nucleoside-diphosphate kinase: LOTGIDRAFT_105959, LOTGIDRAFT_62291.
3) New starting compound: GDP <=> dGDP. dGDP + Thioredoxin disulfide + H2O <=> GDP + Thioredoxin (R02019, EC 1.17.4.1). Catalysed by ribonucleoside-diphosphate reductase subunit M1: LOTGIDRAFT_206843; ribonucleoside-diphosphate reductase subunit M2: LOTGIDRAFT_178434.
4) dGDP <=> dGTP. ATP + dGDP <=> ADP + dGTP (R01857, EC 2.7.4.6). Catalysed by nucleoside-diphosphate kinase: LOTGIDRAFT_112601, LOTGIDRAFT_187020, LOTGIDRAFT_205662; adenylate/nucleoside-diphosphate kinase: LOTGIDRAFT_105959, LOTGIDRAFT_62291.
5) New starting compound: CDP <=> dCDP. dCDP + Thioredoxin disulfide + H2O <=> Thioredoxin + CDP (R02024, EC 1.17.4.1). Catalysed by ribonucleoside-diphosphate reductase subunit M1: LOTGIDRAFT_206843; ribonucleoside-diphosphate reductase subunit M2: LOTGIDRAFT_178434.
6) dCDP <=> dCTP. ATP + dCDP <=> ADP + dCTP (R02326, EC 2.7.4.6). Catalysed by nucleoside-diphosphate kinase: LOTGIDRAFT_112601, LOTGIDRAFT_187020, LOTGIDRAFT_205662; adenylate/nucleoside-diphosphate kinase: LOTGIDRAFT_105959, LOTGIDRAFT_62291.
7) New starting compound: UDP <=> dUDP. dUDP + Thioredoxin disulfide + H2O <=> Thioredoxin + UDP (R02018, EC 1.17.4.1). Catalysed by ribonucleoside-diphosphate reductase subunit M1: LOTGIDRAFT_206843; ribonucleoside-diphosphate reductase subunit M2: LOTGIDRAFT_178434.
8) dUDP <=> dUTP. ATP + dUDP <=> ADP + dUTP (R02331, EC 2.7.4.6). Catalysed by nucleoside-diphosphate kinase: LOTGIDRAFT_112601, LOTGIDRAFT_187020, LOTGIDRAFT_205662; adenylate/nucleoside-diphosphate kinase: LOTGIDRAFT_105959, LOTGIDRAFT_62291.

[Heparan sulfate degradation (module M00078, complete in this genome)]
1) Heparan sulfate <=> (GlcA)2 (GlcN)1 (GlcNAc)1 (LIdoA)1 (S)4. Heparan sulfate + H2O <=> Heparan sulfate + G13034 (R07811, EC 3.2.1.166). Catalysed by heparanase: LOTGIDRAFT_159759, LOTGIDRAFT_159761, LOTGIDRAFT_231761.
2) (GlcA)2 (GlcN)1 (GlcNAc)1 (LIdoA)1 (S)4 <=> (GlcA)2 (GlcN)1 (GlcNAc)1 (LIdoA)1 (S)3. G13034 + H2O <=> G13035 + Sulfate (R07812, EC 3.1.6.13). Catalysed by iduronate 2-sulfatase: LOTGIDRAFT_104488, LOTGIDRAFT_123341, LOTGIDRAFT_153520, LOTGIDRAFT_165917, LOTGIDRAFT_182753.
3) (GlcA)2 (GlcN)1 (GlcNAc)1 (LIdoA)1 (S)3 <=> (GlcA)2 (GlcN)1 (GlcNAc)1 (S)3. G13035 + H2O <=> G13036 + L-Iduronic acid (R07813, EC 3.2.1.76). Catalysed by L-iduronidase: LOTGIDRAFT_128432.
4) (GlcA)2 (GlcN)1 (GlcNAc)1 (S)3 <=> (GlcA)2 (GlcN)1 (GlcNAc)1 (S)2. G13036 + H2O <=> G13037 + Sulfate (R07814, EC 3.10.1.1). Catalysed by N-sulfoglucosamine sulfohydrolase: LOTGIDRAFT_175173, LOTGIDRAFT_228392, LOTGIDRAFT_230682.
5) (GlcA)2 (GlcN)1 (GlcNAc)1 (S)2 <=> (GlcA)2 (GlcNAc)2 (S)2. Acetyl-CoA + G13037 <=> CoA + G13038 (R07815, EC 2.3.1.78). Catalysed by heparan-alpha-glucosaminide N-acetyltransferase: LOTGIDRAFT_135049, LOTGIDRAFT_211131.
6) (GlcA)2 (GlcNAc)2 (S)2 <=> (GlcA)2 (GlcNAc)1 (S)2. G13038 + H2O <=> G13039 + N-Acetyl-D-glucosamine (R07816, EC 3.2.1.50). Catalysed by alpha-N-acetylglucosaminidase: LOTGIDRAFT_144735, LOTGIDRAFT_175910.
7) (GlcA)2 (GlcNAc)1 (S)2 <=> (GlcA)2 (GlcNAc)1 (S)1. Reaction R07817. No gene is listed for this step.
8) (GlcA)2 (GlcNAc)1 (S)1 <=> (GlcA)1 (GlcNAc)1 (S)1. G13040 + H2O <=> G09660 + D-Glucuronate (R07818, EC 3.2.1.31). Catalysed by beta-glucuronidase: LOTGIDRAFT_166508, LOTGIDRAFT_180555.
9) (GlcA)1 (GlcNAc)1 (S)1 <=> (GlcA)1 (GlcNAc)1. G09660 + H2O <=> G02632 + Sulfate (R07819, EC 3.1.6.14). Catalysed by N-acetylglucosamine-6-sulfatase: LOTGIDRAFT_208806, LOTGIDRAFT_238806.

[beta-Oxidation, peroxisome, VLCFA (module M00861, complete in this genome)]
1) (6Z,9Z,12Z,15Z,18Z,21Z)-Tetracosahexaenoyl-CoA => (2E,6Z,9Z,12Z,15Z,18Z,21Z)-Tetracosaheptaenoyl-CoA. (6Z,9Z,12Z,15Z,18Z,21Z)-Tetracosahexaenoyl-CoA + Oxygen <=> (2E,6Z,9Z,12Z,15Z,18Z,21Z)-Tetracosaheptaenoyl-CoA + Hydrogen peroxide (R07934, EC 1.3.3.6). Catalysed by acyl-CoA oxidase: LOTGIDRAFT_105863, LOTGIDRAFT_127454, LOTGIDRAFT_159357, LOTGIDRAFT_212832.
2) (2E,6Z,9Z,12Z,15Z,18Z,21Z)-Tetracosaheptaenoyl-CoA => (3R,6Z,9Z,12Z,15Z,18Z,21Z)-3-Hydroxytetracosahexaenoyl-CoA. (3R,6Z,9Z,12Z,15Z,18Z,21Z)-3-Hydroxytetracosahexaenoyl-CoA <=> (2E,6Z,9Z,12Z,15Z,18Z,21Z)-Tetracosaheptaenoyl-CoA + H2O (R07935, EC 4.2.1.119). Catalysed by (3R)-3-hydroxyacyl-CoA dehydrogenase / 3a,7a,12a-trihydroxy-5b-cholest-24-enoyl-CoA hydratase / enoyl-CoA hydratase 2: LOTGIDRAFT_157973.
3) (3R,6Z,9Z,12Z,15Z,18Z,21Z)-3-Hydroxytetracosahexaenoyl-CoA => (6Z,9Z,12Z,15Z,18Z,21Z)-3-Oxotetracosahexaenoyl-CoA. (3R,6Z,9Z,12Z,15Z,18Z,21Z)-3-Hydroxytetracosahexaenoyl-CoA + NAD+ <=> (6Z,9Z,12Z,15Z,18Z,21Z)-3-Oxotetracosahexaenoyl-CoA + NADH + H+ (R07936, EC 1.1.1.-). Catalysed by (3R)-3-hydroxyacyl-CoA dehydrogenase / 3a,7a,12a-trihydroxy-5b-cholest-24-enoyl-CoA hydratase / enoyl-CoA hydratase 2: LOTGIDRAFT_157973.
